# Cardiolipin Biosynthesis CL(14:0/22:5(4Z,7Z,10Z,13Z,16Z)/16:0/18:1(9Z)) (SMP0221066)

Organism: Homo sapiens
Category: Metabolite Pathway / Metabolic

## Reactions among these elements
1. Dihydroxyacetone phosphate + NADH => Glycerol 3-phosphate + NAD; catalyst: Glycerol-3-phosphate dehydrogenase [NAD(+)], cytoplasmic (GPD1)
2. CDP-DG(14:0/18:1(9Z)) + Glycerol 3-phosphate => PGP(14:0/18:1(9Z)) + Cytidine monophosphate; catalyst: CDP-diacylglycerol--glycerol-3-phosphate 3-phosphatidyltransferase, mitochondrial
3. Tetradecanoyl-CoA  + Glycerol 3-phosphate => Coenzyme A + LysoPA(14:0/0:0); catalyst: Glycerol-3-phosphate acyltransferase (GPAM), glycerol-3-phosphate acyltransferase
4. LysoPA(14:0/0:0) + Oleoyl-CoA => Coenzyme A + PA(14:0/18:1(9Z)); catalyst: 1-Acyl-sn-glycerol-3-phosphate acyltransferase epsilon

## Proteins
Glycerol-3-phosphate dehydrogenase [NAD(+)], cytoplasmic (GPD1, P21695); 1-Acyl-sn-glycerol-3-phosphate acyltransferase epsilon (AGPAT5, Q9NUQ2); Phosphatidate cytidylyltransferase 2 (CDS2, O95674); CDP-diacylglycerol--glycerol-3-phosphate 3-phosphatidyltransferase, mitochondrial (PGS1, Q32NB8); Phosphatidylglycerophosphatase and protein-tyrosine phosphatase 1 (PTPMT1, Q8WUK0); Cardiolipin synthase (CRLS1, Q9UJA2); Glycerol-3-phosphate acyltransferase

## Genes in the diagram
GPAM

## Metabolites
CDP-DG(14:0/18:1(9Z)); Coenzyme A; Cytidine monophosphate; Cytidine triphosphate; Dihydroxyacetone phosphate; Glycerol 3-phosphate; Hydrogen Ion; LysoPA(14:0/0:0); NAD; NADH; Oleoyl-CoA; PA(14:0/18:1(9Z)); PG(16:0/16:0); PGP(14:0/18:1(9Z)); Phosphate; Pyrophosphate; Tetradecanoyl-CoA ; Water

## Description
Cardiolipin (CL) is an important component of the inner mitochondrial membrane where it constitutes about 20% of the total lipid composition. It is essential for the optimal function of numerous enzymes that are involved in mitochondrial energy metabolism (Wikipedia). Cardiolipin biosynthesis occurs mainly in the mitochondria, but there also exists an alternative synthesis route for CDP-diacylglycerol that takes place in the endoplasmic reticulum. This second route may supplement this pathway. All membrane-localized enzymes are coloured dark green in the image. First, dihydroxyacetone phosphate (or glycerone phosphate) from glycolysis is used by the cytosolic enzyme glycerol-3-phosphate dehydrogenase [NAD(+)] to synthesize sn-glycerol 3-phosphate. Second, the mitochondrial outer membrane enzyme glycerol-3-phosphate acyltransferase esterifies an acyl-group to the sn-1 position of sn-glycerol 3-phosphate to form 1-acyl-sn-glycerol 3-phosphate (lysophosphatidic acid or LPA). Third, the enzyme 1-acyl-sn-glycerol-3-phosphate acyltransferase converts LPA into phosphatidic acid (PA or 1,2-diacyl-sn-glycerol 3-phosphate) by esterifying an acyl-group to the sn-2 position of the glycerol backbone. PA is then transferred to the inner mitochondrial membrane to continue cardiolipin synthesis. Fourth, magnesium-dependent phosphatidate cytidylyltransferase catalyzes the conversion of PA into CDP-diacylglycerol. Fifth, CDP-diacylglycerol--glycerol-3-phosphate 3-phosphatidyltransferase synthesizes phosphatidylglycerophosphate (PGP). Sixth, phosphatidylglycerophosphatase and protein-tyrosine phosphatase dephosphorylates PGP to form phosphatidylglycerol (PG). Last, cardiolipin synthase catalyzes the synthesis of cardiolipin by transferring a phosphatidyl group from a second CDP-diacylglycerol to PG. It requires a divalent metal cation cofactor.

## References
PMID 16678169, PMID 21173190, PMID 22409430, PMID 18238778, PMID 24549054, PMID 7772607, PMID 14702039, PMID 17974005